One subsystem of soybeangeorge (diCenzo-Lab/011_2023_Soybean_FBA), a genome-scale metabolic model of an organism or community that the file does not name: 6 reactions and 15 genes.
The model file names no subsystems; reactions are grouped by the subsystem or pathway that their identifiers have in BiGG, VMH, KEGG or MetaCyc, so a group may be only a fragment of its pathway.

- myo-inositol + ATP => H+ + ADP + 1D-myo-inositol 3-monophosphate in the cytosol. ATP:myo-inositol 1-phosphotransferase, encoded by GN7V-56921 or GN7V-62229.
- ATP + 1D-myo-inositol 3-monophosphate => H+ + ADP + D-myo-inositol (3,4)-bisphosphate in the cytosol. RXN-7202, no gene assigned.
- ATP + D-myo-inositol (3,4)-bisphosphate => H+ + ADP + D-myo-inositol (3,4,6)-trisphosphate in the cytosol. RXN-7203, no gene assigned.
- ATP + D-myo-inositol (3,4,6)-trisphosphate => H+ + ADP + D-myo-inositol (3,4,5,6)-tetrakisphosphate in the cytosol. RXN-7204, encoded by GN7V-57098 or GN7V-43154 or GN7V-49159 or GN7V-42482 or GN7V-60221 or GN7V-40928.
- ATP + D-myo-inositol (3,4,5,6)-tetrakisphosphate => H+ + ADP + D-myo-inositol 1,3,4,5,6-pentakisphosphate in the cytosol. ATP:1D-myo-inositol-3,4,5,6-tetrakisphosphate 1-phosphotransferase, encoded by GN7V-55667 or GN7V-43154 or GN7V-40928 or GN7V-52758 or GN7V-41138 or GN7V-42482 or GN7V-49159 or GN7V-57098 or GN7V-60221.
- ATP + D-myo-inositol 1,3,4,5,6-pentakisphosphate => H+ + ADP + 1D-myo-inositol 1,2,3,4,5,6-hexakisphosphate in the cytosol. ATP:1D-myo-inositol 1,3,4,5,6-pentakisphosphate 2-phosphotransferase, encoded by GN7V-43778 or GN7V-52758 or GN7V-55667 or GN7V-56746 or GN7V-59313 or GN7V-59817.

Subsystem: 1D-myo-inositol hexakisphosphate biosynthesis III (Spirodela polyrrhiza)